Valine, leucine and isoleucine degradation in Filifactor alocis ATCC 35896
Subsystem of 546269.21 (emmamglass/ProbioticsAndWomensHealth), a genome-scale metabolic model of Filifactor alocis ATCC 35896. It holds 5 reactions and 2 genes.
The model file names no subsystems; reactions are grouped by the subsystem or pathway that their identifiers have in BiGG, VMH, KEGG or MetaCyc, so a group may be only a fragment of its pathway.
Gene identifiers with a prefix, such as faa:HMPREF0389_01027, appear to be sequence matches in KEGG and can belong to other species.

1. (S)-Methylmalonate semialdehyde:NAD+ oxidoreductase, EC 1.2.1.3
   3-Oxo-2-methylpropanoate + H2O + NAD <=> Methylmalonate + NADH + 2 H+  (cytosol)
   Genes: faa:HMPREF0389_01027

2. 3-methyl-2-oxobutanoate dehydrogenase, 4-Methyl-2-oxopentanoate transforming, EC 1.2.4.4
   4MOP + TPP + H+ <=> 3-Methyl-1-hydroxybutyl-TPP + CO2  (cytosol)
   Genes: vbs:EGM51_15505

3. 3-methyl-2-oxobutanoate dehydrogenase, 3-Methyl-2-oxopentanoate transforming, EC 1.2.4.4
   3MOP + TPP + H+ <=> 2-Methyl-1-hydroxybutyl-TPP + CO2  (cytosol)
   Genes: vbs:EGM51_15505

4. 3-methyl-2-oxobutanoate dehydrogenase, 2-Methyl-1-hydroxypropyl-ThPP transforming, EC 1.2.4.4
   2-Methyl-1-hydroxypropyl-TPP + Lipoamide <=> TPP + S-(2-Methylpropionyl)-dihydrolipoamide  (cytosol)
   Genes: vbs:EGM51_15505

5. 3-methyl-2-oxobutanoate dehydrogenase, EC 1.2.4.4
   TPP + H+ + 3-Methyl-2-oxobutanoate <=> CO2 + 2-Methyl-1-hydroxypropyl-TPP  (cytosol)
   Genes: vbs:EGM51_15505

Genes: faa:HMPREF0389_01027, vbs:EGM51_15505